Glycerolipid metabolism in an organism or community that the file does not name
Subsystem of Vculicisfloridensis (maureencarey/paradigm), a genome-scale metabolic model of an organism or community that the file does not name. It holds 72 reactions and 4 genes.
The model file names no subsystems; reactions are grouped by the subsystem or pathway that their identifiers have in BiGG, VMH, KEGG or MetaCyc, so a group may be only a fragment of its pathway.

1. Alcohol dehydrogenase  glycerol  NADP, EC 1.1.1.2, 1.1.1.72, 1.1.1.21, 1.1.1.372
   D-Glyceraldehyde + H+ + Nicotinamide adenine dinucleotide phosphate - reduced -> Glycerol + Nicotinamide adenine dinucleotide phosphate  (cytosol)
   Genes: VCUG_01409-t26_1-p1
   Rhea 23593, 23594; KEGG R01041; MetaNetX MNXR95711

2. Long-chain acyl-CoA synthetase (18:1(11Z))
   ATP + Coenzyme A + Octadecenoate (n-C18:1) -> AMP + (11Z)-octadecenoyl-coa + Diphosphate  (cytosol)
   Genes: VCUG_01157-t26_1-p1
   MetaNetX MNXR99169

3. Glycerol-3-phosphate: acyl-coa acyltransferase (18:1(11Z))
   Glycerol 3-phosphate + (11Z)-octadecenoyl-coa -> 1-octadec-11-enoyl-sn-glycerol 3-phosphate + Coenzyme A  (cytosol)
   Genes: VCUG_00383-t26_1-p1
   MetaNetX MNXR99865

4. Phospholipid: diacylglycerol acyltransferase (18:1(9Z))
   1,2-Diacyl-sn-glycerol (1-hexadecanoyl,2-(11Z)-octadecenoyl, 16:0/18:1(11Z)) + 1-octadecanoyl,2-(9Z)-octadecenoyl-sn-glycerol 3-phosphate -> 1-octadecanoyl-sn-glycerol 3-phosphate + Triacylglycerol (16:0/18:1(11Z)/18:1(9Z))  (cytosol)
   Genes: VCUG_01819-t26_1-p1
   MetaNetX MNXR102907

5. Phospholipid: diacylglycerol acyltransferase (18:1(9Z))
   1,2-Diacyl-sn-glycerol (1-hexadecanoyl,2-(11Z)-octadecenoyl, 16:0/18:1(11Z)) + 1,2-di-(9Z)-octadecenoyl-sn-glycerol 3-phosphate -> 1-octadec-9-enoyl-sn-glycerol 3-phosphate + Triacylglycerol (16:0/18:1(11Z)/18:1(9Z))  (cytosol)
   Genes: VCUG_01819-t26_1-p1
   MetaNetX MNXR102909

6. Phospholipid: diacylglycerol acyltransferase (16:0)
   1,2-Diacyl-sn-glycerol (1-hexadecanoyl,2-(9Z)-octadecenoyl, 16:0/18:1(9Z)) + 1-(11Z)-octadecenoyl,2-hexadecanoyl-sn-glycerol 3-phosphate -> 1-octadec-11-enoyl-sn-glycerol 3-phosphate + Triacylglycerol (16:0/18:1(9Z)/16:0)  (cytosol)
   Genes: VCUG_01819-t26_1-p1
   MetaNetX MNXR102910

7. Phospholipid: diacylglycerol acyltransferase (18:1(11Z))
   1,2-Diacyl-sn-glycerol (1-hexadecanoyl,2-(9Z)-octadecenoyl, 16:0/18:1(9Z)) + 1-hexadecanoyl,2-(11Z)-octadecenoyl-sn-glycerol 3-phosphate -> 1-hexadecanoyl-sn-glycerol 3-phosphate + Triacylglycerol (16:0/18:1(9Z)/18:1(11Z))  (cytosol)
   Genes: VCUG_01819-t26_1-p1
   MetaNetX MNXR102912

8. Phospholipid: diacylglycerol acyltransferase (18:1(9Z))
   1,2-Diacyl-sn-glycerol (1-hexadecanoyl,2-(9Z)-octadecenoyl, 16:0/18:1(9Z)) + 1-(11Z)-octadecenoyl,2-(9Z)-octadecenoyl-sn-glycerol 3-phosphate -> 1-octadec-11-enoyl-sn-glycerol 3-phosphate + Triacylglycerol (16:0/18:1(9Z)/18:1(9Z))  (cytosol)
   Genes: VCUG_01819-t26_1-p1
   MetaNetX MNXR102917

9. Phospholipid: diacylglycerol acyltransferase (18:1(9Z))
   1,2-Diacyl-sn-glycerol (1-hexadecanoyl,2-(9Z)-octadecenoyl, 16:0/18:1(9Z)) + 1,2-di-(9Z)-octadecenoyl-sn-glycerol 3-phosphate -> 1-octadec-9-enoyl-sn-glycerol 3-phosphate + Triacylglycerol (16:0/18:1(9Z)/18:1(9Z))  (cytosol)
   Genes: VCUG_01819-t26_1-p1
   MetaNetX MNXR102918

10. Phospholipid: diacylglycerol acyltransferase (16:0)
   1,2-Diacyl-sn-glycerol (1-(11Z)-octadecenoyl,2-(9Z)-octadecenoyl, 18:1(11Z)/18:1(9Z)) + 1-(11Z)-octadecenoyl,2-hexadecanoyl-sn-glycerol 3-phosphate -> 1-octadec-11-enoyl-sn-glycerol 3-phosphate + Triacylglycerol (18:1(11Z)/18:1(9Z)/16:0)  (cytosol)
   Genes: VCUG_01819-t26_1-p1
   MetaNetX MNXR102937

11. Phospholipid: diacylglycerol acyltransferase (16:0)
   1,2-Diacyl-sn-glycerol (1-(11Z)-octadecenoyl,2-(9Z)-octadecenoyl, 18:1(11Z)/18:1(9Z)) + 1-(9Z)-octadecenoyl,2-hexadecanoyl-sn-glycerol 3-phosphate -> 1-octadec-9-enoyl-sn-glycerol 3-phosphate + Triacylglycerol (18:1(11Z)/18:1(9Z)/16:0)  (cytosol)
   Genes: VCUG_01819-t26_1-p1
   MetaNetX MNXR102938

12. Phospholipid: diacylglycerol acyltransferase (18:1(11Z))
   1,2-Diacyl-sn-glycerol (1-(11Z)-octadecenoyl,2-(9Z)-octadecenoyl, 18:1(11Z)/18:1(9Z)) + 1-hexadecanoyl,2-(11Z)-octadecenoyl-sn-glycerol 3-phosphate -> 1-hexadecanoyl-sn-glycerol 3-phosphate + Triacylglycerol (18:1(11Z)/18:1(9Z)/18:1(11Z))  (cytosol)
   Genes: VCUG_01819-t26_1-p1
   MetaNetX MNXR102939

13. Phospholipid: diacylglycerol acyltransferase (16:0)
   1,2-Diacyl-sn-glycerol (1-(9Z)-octadecenoyl,2-(11Z)-octadecenoyl, 18:1(9Z)/18:1(11Z)) + 1-(11Z)-octadecenoyl,2-hexadecanoyl-sn-glycerol 3-phosphate -> 1-octadec-11-enoyl-sn-glycerol 3-phosphate + Triacylglycerol (18:1(9Z)/18:1(11Z)/16:0)  (cytosol)
   Genes: VCUG_01819-t26_1-p1
   MetaNetX MNXR102946

14. Phospholipid: diacylglycerol acyltransferase (18:1(9Z))
   1,2-Diacyl-sn-glycerol (1-(9Z)-octadecenoyl,2-(11Z)-octadecenoyl, 18:1(9Z)/18:1(11Z)) + 1-hexadecanoyl,2-(9Z)-octadecenoyl-sn-glycerol 3-phosphate -> 1-hexadecanoyl-sn-glycerol 3-phosphate + Triacylglycerol (18:1(9Z)/18:1(11Z)/18:1(9Z))  (cytosol)
   Genes: VCUG_01819-t26_1-p1
   MetaNetX MNXR102951

15. Phospholipid: diacylglycerol acyltransferase (18:1(9Z))
   1,2-Diacyl-sn-glycerol (1-(9Z)-octadecenoyl,2-(11Z)-octadecenoyl, 18:1(9Z)/18:1(11Z)) + 1,2-di-(9Z)-octadecenoyl-sn-glycerol 3-phosphate -> 1-octadec-9-enoyl-sn-glycerol 3-phosphate + Triacylglycerol (18:1(9Z)/18:1(11Z)/18:1(9Z))  (cytosol)
   Genes: VCUG_01819-t26_1-p1
   MetaNetX MNXR102954

16. Phospholipid: diacylglycerol acyltransferase (18:1(11Z))
   1,2-Diacyl-sn-glycerol (1,2-di-(9Z)-octadecenoyl, 18:1(9Z)/18:1(9Z)) + 1-hexadecanoyl,2-(11Z)-octadecenoyl-sn-glycerol 3-phosphate -> 1-hexadecanoyl-sn-glycerol 3-phosphate + Triacylglycerol (18:1(9Z)/18:1(9Z)/18:1(11Z))  (cytosol)
   Genes: VCUG_01819-t26_1-p1
   MetaNetX MNXR102957

17. Phospholipid: diacylglycerol acyltransferase (18:1(11Z))
   1,2-Diacyl-sn-glycerol (1,2-di-(9Z)-octadecenoyl, 18:1(9Z)/18:1(9Z)) + 1-(11Z)-octadecenoyl,2-(11Z)-octadecenoyl-sn-glycerol 3-phosphate -> 1-octadec-11-enoyl-sn-glycerol 3-phosphate + Triacylglycerol (18:1(9Z)/18:1(9Z)/18:1(11Z))  (cytosol)
   Genes: VCUG_01819-t26_1-p1
   MetaNetX MNXR102958

18. Phospholipid: diacylglycerol acyltransferase (18:1(11Z))
   1,2-Diacyl-sn-glycerol (1,2-di-(9Z)-octadecenoyl, 18:1(9Z)/18:1(9Z)) + 1-(9Z)-octadecenoyl,2-(11Z)-octadecenoyl-sn-glycerol 3-phosphate -> 1-octadec-9-enoyl-sn-glycerol 3-phosphate + Triacylglycerol (18:1(9Z)/18:1(9Z)/18:1(11Z))  (cytosol)
   Genes: VCUG_01819-t26_1-p1
   MetaNetX MNXR102959

19. Glycerol-3-phosphate: acyl-coa acyltransferase (16:0), EC 2.3.1.15
   Glycerol 3-phosphate + Palmitoyl-CoA (n-C16:0CoA) -> 1-hexadecanoyl-sn-glycerol 3-phosphate + Coenzyme A  (cytosol)
   Genes: VCUG_00383-t26_1-p1
   MetaNetX MNXR99858

20. Phospholipid: diacylglycerol acyltransferase (16:0)
   1,2-Diacyl-sn-glycerol (1-hexadecanoyl,2-(11Z)-octadecenoyl, 16:0/18:1(11Z)) + 1-(11Z)-octadecenoyl,2-hexadecanoyl-sn-glycerol 3-phosphate -> 1-octadec-11-enoyl-sn-glycerol 3-phosphate + Triacylglycerol (16:0/18:1(11Z)/16:0)  (cytosol)
   Genes: VCUG_01819-t26_1-p1
   MetaNetX MNXR102901

21. Phospholipid: diacylglycerol acyltransferase (16:0)
   1,2-Diacyl-sn-glycerol (1-hexadecanoyl,2-(11Z)-octadecenoyl, 16:0/18:1(11Z)) + 1-(9Z)-octadecenoyl,2-hexadecanoyl-sn-glycerol 3-phosphate -> 1-octadec-9-enoyl-sn-glycerol 3-phosphate + Triacylglycerol (16:0/18:1(11Z)/16:0)  (cytosol)
   Genes: VCUG_01819-t26_1-p1
   MetaNetX MNXR102902

22. Phospholipid: diacylglycerol acyltransferase (18:1(11Z))
   1,2-Diacyl-sn-glycerol (1-hexadecanoyl,2-(9Z)-octadecenoyl, 16:0/18:1(9Z)) + 1-(11Z)-octadecenoyl,2-(11Z)-octadecenoyl-sn-glycerol 3-phosphate -> 1-octadec-11-enoyl-sn-glycerol 3-phosphate + Triacylglycerol (16:0/18:1(9Z)/18:1(11Z))  (cytosol)
   Genes: VCUG_01819-t26_1-p1
   MetaNetX MNXR102913

23. Phospholipid: diacylglycerol acyltransferase (18:1(11Z))
   1,2-Diacyl-sn-glycerol (1-hexadecanoyl,2-(9Z)-octadecenoyl, 16:0/18:1(9Z)) + 1-(9Z)-octadecenoyl,2-(11Z)-octadecenoyl-sn-glycerol 3-phosphate -> 1-octadec-9-enoyl-sn-glycerol 3-phosphate + Triacylglycerol (16:0/18:1(9Z)/18:1(11Z))  (cytosol)
   Genes: VCUG_01819-t26_1-p1
   MetaNetX MNXR102914

24. Phospholipid: diacylglycerol acyltransferase (18:1(11Z))
   1,2-Diacyl-sn-glycerol (1-octadecanoyl,2-(9Z)-octadecenoyl, 18:0/18:1(9Z)) + 1-hexadecanoyl,2-(11Z)-octadecenoyl-sn-glycerol 3-phosphate -> 1-hexadecanoyl-sn-glycerol 3-phosphate + Triacylglycerol (18:0/18:1(9Z)/18:1(11Z))  (cytosol)
   Genes: VCUG_01819-t26_1-p1
   MetaNetX MNXR102921

25. Phospholipid: diacylglycerol acyltransferase (18:1(9Z))
   1,2-Diacyl-sn-glycerol (1-octadecanoyl,2-(9Z)-octadecenoyl, 18:0/18:1(9Z)) + 1-(11Z)-octadecenoyl,2-(9Z)-octadecenoyl-sn-glycerol 3-phosphate -> 1-octadec-11-enoyl-sn-glycerol 3-phosphate + Triacylglycerol (18:0/18:1(9Z)/18:1(9Z))  (cytosol)
   Genes: VCUG_01819-t26_1-p1
   MetaNetX MNXR102926

26. Phospholipid: diacylglycerol acyltransferase (16:0)
   1,2-Diacyl-sn-glycerol (1,2-di-(11Z)-octadecenoyl, 18:1(11Z)/18:1(11Z)) + 1-(11Z)-octadecenoyl,2-hexadecanoyl-sn-glycerol 3-phosphate -> 1-octadec-11-enoyl-sn-glycerol 3-phosphate + Triacylglycerol (18:1(11Z)/18:1(11Z)/16:0)  (cytosol)
   Genes: VCUG_01819-t26_1-p1
   MetaNetX MNXR102928

27. Phospholipid: diacylglycerol acyltransferase (18:1(11Z))
   1,2-Diacyl-sn-glycerol (1,2-di-(11Z)-octadecenoyl, 18:1(11Z)/18:1(11Z)) + 1-(11Z)-octadecenoyl,2-(11Z)-octadecenoyl-sn-glycerol 3-phosphate -> 1-octadec-11-enoyl-sn-glycerol 3-phosphate + Triacylglycerol (18:1(11Z)/18:1(11Z)/18:1(11Z))  (cytosol)
   Genes: VCUG_01819-t26_1-p1
   MetaNetX MNXR102931

28. Phospholipid: diacylglycerol acyltransferase (18:1(9Z))
   1,2-Diacyl-sn-glycerol (1,2-di-(11Z)-octadecenoyl, 18:1(11Z)/18:1(11Z)) + 1,2-di-(9Z)-octadecenoyl-sn-glycerol 3-phosphate -> 1-octadec-9-enoyl-sn-glycerol 3-phosphate + Triacylglycerol (18:1(11Z)/18:1(11Z)/18:1(9Z))  (cytosol)
   Genes: VCUG_01819-t26_1-p1
   MetaNetX MNXR102936

29. Phospholipid: diacylglycerol acyltransferase (18:1(9Z))
   1,2-Diacyl-sn-glycerol (1-(11Z)-octadecenoyl,2-(9Z)-octadecenoyl, 18:1(11Z)/18:1(9Z)) + 1-hexadecanoyl,2-(9Z)-octadecenoyl-sn-glycerol 3-phosphate -> 1-hexadecanoyl-sn-glycerol 3-phosphate + Triacylglycerol (18:1(11Z)/18:1(9Z)/18:1(9Z))  (cytosol)
   Genes: VCUG_01819-t26_1-p1
   MetaNetX MNXR102942

30. Phospholipid: diacylglycerol acyltransferase (18:1(9Z))
   1,2-Diacyl-sn-glycerol (1-(11Z)-octadecenoyl,2-(9Z)-octadecenoyl, 18:1(11Z)/18:1(9Z)) + 1-(11Z)-octadecenoyl,2-(9Z)-octadecenoyl-sn-glycerol 3-phosphate -> 1-octadec-11-enoyl-sn-glycerol 3-phosphate + Triacylglycerol (18:1(11Z)/18:1(9Z)/18:1(9Z))  (cytosol)
   Genes: VCUG_01819-t26_1-p1
   MetaNetX MNXR102944

31. Phospholipid: diacylglycerol acyltransferase (18:1(9Z))
   1,2-Diacyl-sn-glycerol (1-(11Z)-octadecenoyl,2-(9Z)-octadecenoyl, 18:1(11Z)/18:1(9Z)) + 1,2-di-(9Z)-octadecenoyl-sn-glycerol 3-phosphate -> 1-octadec-9-enoyl-sn-glycerol 3-phosphate + Triacylglycerol (18:1(11Z)/18:1(9Z)/18:1(9Z))  (cytosol)
   Genes: VCUG_01819-t26_1-p1
   MetaNetX MNXR102945

32. Phospholipid: diacylglycerol acyltransferase (18:1(9Z))
   1,2-Diacyl-sn-glycerol (1-(9Z)-octadecenoyl,2-(11Z)-octadecenoyl, 18:1(9Z)/18:1(11Z)) + 1-octadecanoyl,2-(9Z)-octadecenoyl-sn-glycerol 3-phosphate -> 1-octadecanoyl-sn-glycerol 3-phosphate + Triacylglycerol (18:1(9Z)/18:1(11Z)/18:1(9Z))  (cytosol)
   Genes: VCUG_01819-t26_1-p1
   MetaNetX MNXR102952

33. Phospholipid: diacylglycerol acyltransferase (16:0)
   1,2-Diacyl-sn-glycerol (1,2-di-(9Z)-octadecenoyl, 18:1(9Z)/18:1(9Z)) + 1-(11Z)-octadecenoyl,2-hexadecanoyl-sn-glycerol 3-phosphate -> 1-octadec-11-enoyl-sn-glycerol 3-phosphate + Triacylglycerol (18:1(9Z)/18:1(9Z)/16:0)  (cytosol)
   Genes: VCUG_01819-t26_1-p1
   MetaNetX MNXR102955

34. Phospholipid: diacylglycerol acyltransferase (18:1(9Z))
   1,2-Diacyl-sn-glycerol (1,2-di-(9Z)-octadecenoyl, 18:1(9Z)/18:1(9Z)) + 1-hexadecanoyl,2-(9Z)-octadecenoyl-sn-glycerol 3-phosphate -> 1-hexadecanoyl-sn-glycerol 3-phosphate + Triacylglycerol (18:1(9Z)/18:1(9Z)/18:1(9Z))  (cytosol)
   Genes: VCUG_01819-t26_1-p1
   MetaNetX MNXR102960

35. Phospholipid: diacylglycerol acyltransferase (18:1(9Z))
   1,2-Diacyl-sn-glycerol (1,2-di-(9Z)-octadecenoyl, 18:1(9Z)/18:1(9Z)) + 1-octadecanoyl,2-(9Z)-octadecenoyl-sn-glycerol 3-phosphate -> 1-octadecanoyl-sn-glycerol 3-phosphate + Triacylglycerol (18:1(9Z)/18:1(9Z)/18:1(9Z))  (cytosol)
   Genes: VCUG_01819-t26_1-p1
   MetaNetX MNXR102961

36. Phospholipid: diacylglycerol acyltransferase (18:1(9Z))
   1,2-Diacyl-sn-glycerol (1,2-di-(9Z)-octadecenoyl, 18:1(9Z)/18:1(9Z)) + 1-(11Z)-octadecenoyl,2-(9Z)-octadecenoyl-sn-glycerol 3-phosphate -> 1-octadec-11-enoyl-sn-glycerol 3-phosphate + Triacylglycerol (18:1(9Z)/18:1(9Z)/18:1(9Z))  (cytosol)
   Genes: VCUG_01819-t26_1-p1
   MetaNetX MNXR102962

37. Phospholipid: diacylglycerol acyltransferase (18:1(9Z))
   1,2-Diacyl-sn-glycerol (1,2-di-(9Z)-octadecenoyl, 18:1(9Z)/18:1(9Z)) + 1,2-di-(9Z)-octadecenoyl-sn-glycerol 3-phosphate -> 1-octadec-9-enoyl-sn-glycerol 3-phosphate + Triacylglycerol (18:1(9Z)/18:1(9Z)/18:1(9Z))  (cytosol)
   Genes: VCUG_01819-t26_1-p1
   MetaNetX MNXR102963

38. Phosphatidylcholine diacylglycerol acyltransferase
   1 2 Diacylglycerol yeast specific + Phosphatidylcholine yeast specific -> 1 Acyl sn glycerol 3 phosphocholine yeast specific + Triglyceride yeast specific  (cytosol)
   Genes: VCUG_01819-t26_1-p1
   MetaNetX MNXR102400

39. Long-chain acyl-CoA synthetase (18:1(9Z))
   ATP + Coenzyme A + Octadecenoate (18:1(9Z)) -> AMP + (9Z)-octadecenoyl-coa + Diphosphate  (cytosol)
   Genes: VCUG_01157-t26_1-p1
   MetaNetX MNXR99172

40. Glycerol-3-phosphate: acyl-coa acyltransferase (18:1(9Z))
   Glycerol 3-phosphate + (9Z)-octadecenoyl-coa -> 1-octadec-9-enoyl-sn-glycerol 3-phosphate + Coenzyme A  (cytosol)
   Genes: VCUG_00383-t26_1-p1
   MetaNetX MNXR99863

41. Phospholipid: diacylglycerol acyltransferase (18:1(11Z))
   1,2-Diacyl-sn-glycerol (1-hexadecanoyl,2-(11Z)-octadecenoyl, 16:0/18:1(11Z)) + 1-hexadecanoyl,2-(11Z)-octadecenoyl-sn-glycerol 3-phosphate -> 1-hexadecanoyl-sn-glycerol 3-phosphate + Triacylglycerol (16:0/18:1(11Z)/18:1(11Z))  (cytosol)
   Genes: VCUG_01819-t26_1-p1
   MetaNetX MNXR102903

42. Phospholipid: diacylglycerol acyltransferase (18:1(11Z))
   1,2-Diacyl-sn-glycerol (1-hexadecanoyl,2-(11Z)-octadecenoyl, 16:0/18:1(11Z)) + 1-(11Z)-octadecenoyl,2-(11Z)-octadecenoyl-sn-glycerol 3-phosphate -> 1-octadec-11-enoyl-sn-glycerol 3-phosphate + Triacylglycerol (16:0/18:1(11Z)/18:1(11Z))  (cytosol)
   Genes: VCUG_01819-t26_1-p1
   MetaNetX MNXR102904

43. Phospholipid: diacylglycerol acyltransferase (18:1(9Z))
   1,2-Diacyl-sn-glycerol (1-hexadecanoyl,2-(11Z)-octadecenoyl, 16:0/18:1(11Z)) + 1-(11Z)-octadecenoyl,2-(9Z)-octadecenoyl-sn-glycerol 3-phosphate -> 1-octadec-11-enoyl-sn-glycerol 3-phosphate + Triacylglycerol (16:0/18:1(11Z)/18:1(9Z))  (cytosol)
   Genes: VCUG_01819-t26_1-p1
   MetaNetX MNXR102908

44. Phospholipid: diacylglycerol acyltransferase (18:1(9Z))
   1,2-Diacyl-sn-glycerol (1-octadecanoyl,2-(9Z)-octadecenoyl, 18:0/18:1(9Z)) + 1-octadecanoyl,2-(9Z)-octadecenoyl-sn-glycerol 3-phosphate -> 1-octadecanoyl-sn-glycerol 3-phosphate + Triacylglycerol (18:0/18:1(9Z)/18:1(9Z))  (cytosol)
   Genes: VCUG_01819-t26_1-p1
   MetaNetX MNXR102925

45. Phospholipid: diacylglycerol acyltransferase (18:1(9Z))
   1,2-Diacyl-sn-glycerol (1,2-di-(11Z)-octadecenoyl, 18:1(11Z)/18:1(11Z)) + 1-(11Z)-octadecenoyl,2-(9Z)-octadecenoyl-sn-glycerol 3-phosphate -> 1-octadec-11-enoyl-sn-glycerol 3-phosphate + Triacylglycerol (18:1(11Z)/18:1(11Z)/18:1(9Z))  (cytosol)
   Genes: VCUG_01819-t26_1-p1
   MetaNetX MNXR102935

46. Phospholipid: diacylglycerol acyltransferase (18:1(11Z))
   1,2-Diacyl-sn-glycerol (1-(11Z)-octadecenoyl,2-(9Z)-octadecenoyl, 18:1(11Z)/18:1(9Z)) + 1-(11Z)-octadecenoyl,2-(11Z)-octadecenoyl-sn-glycerol 3-phosphate -> 1-octadec-11-enoyl-sn-glycerol 3-phosphate + Triacylglycerol (18:1(11Z)/18:1(9Z)/18:1(11Z))  (cytosol)
   Genes: VCUG_01819-t26_1-p1
   MetaNetX MNXR102940

47. Phospholipid: diacylglycerol acyltransferase (18:1(11Z))
   1,2-Diacyl-sn-glycerol (1-(11Z)-octadecenoyl,2-(9Z)-octadecenoyl, 18:1(11Z)/18:1(9Z)) + 1-(9Z)-octadecenoyl,2-(11Z)-octadecenoyl-sn-glycerol 3-phosphate -> 1-octadec-9-enoyl-sn-glycerol 3-phosphate + Triacylglycerol (18:1(11Z)/18:1(9Z)/18:1(11Z))  (cytosol)
   Genes: VCUG_01819-t26_1-p1
   MetaNetX MNXR102941

48. Phospholipid: diacylglycerol acyltransferase (16:0)
   1,2-Diacyl-sn-glycerol (1-(9Z)-octadecenoyl,2-(11Z)-octadecenoyl, 18:1(9Z)/18:1(11Z)) + 1-(9Z)-octadecenoyl,2-hexadecanoyl-sn-glycerol 3-phosphate -> 1-octadec-9-enoyl-sn-glycerol 3-phosphate + Triacylglycerol (18:1(9Z)/18:1(11Z)/16:0)  (cytosol)
   Genes: VCUG_01819-t26_1-p1
   MetaNetX MNXR102947

49. Phospholipid: diacylglycerol acyltransferase (18:1(11Z))
   1,2-Diacyl-sn-glycerol (1-(9Z)-octadecenoyl,2-(11Z)-octadecenoyl, 18:1(9Z)/18:1(11Z)) + 1-hexadecanoyl,2-(11Z)-octadecenoyl-sn-glycerol 3-phosphate -> 1-hexadecanoyl-sn-glycerol 3-phosphate + Triacylglycerol (18:1(9Z)/18:1(11Z)/18:1(11Z))  (cytosol)
   Genes: VCUG_01819-t26_1-p1
   MetaNetX MNXR102948

50. Phospholipid: diacylglycerol acyltransferase (18:1(11Z))
   1,2-Diacyl-sn-glycerol (1-(9Z)-octadecenoyl,2-(11Z)-octadecenoyl, 18:1(9Z)/18:1(11Z)) + 1-(9Z)-octadecenoyl,2-(11Z)-octadecenoyl-sn-glycerol 3-phosphate -> 1-octadec-9-enoyl-sn-glycerol 3-phosphate + Triacylglycerol (18:1(9Z)/18:1(11Z)/18:1(11Z))  (cytosol)
   Genes: VCUG_01819-t26_1-p1
   MetaNetX MNXR102950

51. Phospholipid: diacylglycerol acyltransferase (18:1(9Z))
   1,2-Diacyl-sn-glycerol (1-(9Z)-octadecenoyl,2-(11Z)-octadecenoyl, 18:1(9Z)/18:1(11Z)) + 1-(11Z)-octadecenoyl,2-(9Z)-octadecenoyl-sn-glycerol 3-phosphate -> 1-octadec-11-enoyl-sn-glycerol 3-phosphate + Triacylglycerol (18:1(9Z)/18:1(11Z)/18:1(9Z))  (cytosol)
   Genes: VCUG_01819-t26_1-p1
   MetaNetX MNXR102953

52. Long-chain acyl-CoA synthetase (18:0)
   ATP + Coenzyme A + Octadecanoate (n-C18:0) -> AMP + Octadecanoyl-coa + Diphosphate  (cytosol)
   Genes: VCUG_01157-t26_1-p1
   MetaNetX MNXR99165

53. Glycerol-3-phosphate: acyl-coa acyltransferase (18:0)
   Glycerol 3-phosphate + Octadecanoyl-coa -> 1-octadecanoyl-sn-glycerol 3-phosphate + Coenzyme A  (cytosol)
   Genes: VCUG_00383-t26_1-p1
   MetaNetX MNXR99861

54. Phospholipid: diacylglycerol acyltransferase (18:1(11Z))
   1,2-Diacyl-sn-glycerol (1-hexadecanoyl,2-(11Z)-octadecenoyl, 16:0/18:1(11Z)) + 1-(9Z)-octadecenoyl,2-(11Z)-octadecenoyl-sn-glycerol 3-phosphate -> 1-octadec-9-enoyl-sn-glycerol 3-phosphate + Triacylglycerol (16:0/18:1(11Z)/18:1(11Z))  (cytosol)
   Genes: VCUG_01819-t26_1-p1
   MetaNetX MNXR102905

55. Phospholipid: diacylglycerol acyltransferase (18:1(9Z))
   1,2-Diacyl-sn-glycerol (1-hexadecanoyl,2-(11Z)-octadecenoyl, 16:0/18:1(11Z)) + 1-hexadecanoyl,2-(9Z)-octadecenoyl-sn-glycerol 3-phosphate -> 1-hexadecanoyl-sn-glycerol 3-phosphate + Triacylglycerol (16:0/18:1(11Z)/18:1(9Z))  (cytosol)
   Genes: VCUG_01819-t26_1-p1
   MetaNetX MNXR102906

56. Phospholipid: diacylglycerol acyltransferase (16:0)
   1,2-Diacyl-sn-glycerol (1-hexadecanoyl,2-(9Z)-octadecenoyl, 16:0/18:1(9Z)) + 1-(9Z)-octadecenoyl,2-hexadecanoyl-sn-glycerol 3-phosphate -> 1-octadec-9-enoyl-sn-glycerol 3-phosphate + Triacylglycerol (16:0/18:1(9Z)/16:0)  (cytosol)
   Genes: VCUG_01819-t26_1-p1
   MetaNetX MNXR102911

57. Phospholipid: diacylglycerol acyltransferase (18:1(9Z))
   1,2-Diacyl-sn-glycerol (1-hexadecanoyl,2-(9Z)-octadecenoyl, 16:0/18:1(9Z)) + 1-hexadecanoyl,2-(9Z)-octadecenoyl-sn-glycerol 3-phosphate -> 1-hexadecanoyl-sn-glycerol 3-phosphate + Triacylglycerol (16:0/18:1(9Z)/18:1(9Z))  (cytosol)
   Genes: VCUG_01819-t26_1-p1
   MetaNetX MNXR102915

58. Phospholipid: diacylglycerol acyltransferase (18:1(9Z))
   1,2-Diacyl-sn-glycerol (1-hexadecanoyl,2-(9Z)-octadecenoyl, 16:0/18:1(9Z)) + 1-octadecanoyl,2-(9Z)-octadecenoyl-sn-glycerol 3-phosphate -> 1-octadecanoyl-sn-glycerol 3-phosphate + Triacylglycerol (16:0/18:1(9Z)/18:1(9Z))  (cytosol)
   Genes: VCUG_01819-t26_1-p1
   MetaNetX MNXR102916

59. Phospholipid: diacylglycerol acyltransferase (16:0)
   1,2-Diacyl-sn-glycerol (1-octadecanoyl,2-(9Z)-octadecenoyl, 18:0/18:1(9Z)) + 1-(11Z)-octadecenoyl,2-hexadecanoyl-sn-glycerol 3-phosphate -> 1-octadec-11-enoyl-sn-glycerol 3-phosphate + Triacylglycerol (18:0/18:1(9Z)/16:0)  (cytosol)
   Genes: VCUG_01819-t26_1-p1
   MetaNetX MNXR102919

60. Phospholipid: diacylglycerol acyltransferase (16:0)
   1,2-Diacyl-sn-glycerol (1-octadecanoyl,2-(9Z)-octadecenoyl, 18:0/18:1(9Z)) + 1-(9Z)-octadecenoyl,2-hexadecanoyl-sn-glycerol 3-phosphate -> 1-octadec-9-enoyl-sn-glycerol 3-phosphate + Triacylglycerol (18:0/18:1(9Z)/16:0)  (cytosol)
   Genes: VCUG_01819-t26_1-p1
   MetaNetX MNXR102920

61. Phospholipid: diacylglycerol acyltransferase (18:1(11Z))
   1,2-Diacyl-sn-glycerol (1-octadecanoyl,2-(9Z)-octadecenoyl, 18:0/18:1(9Z)) + 1-(11Z)-octadecenoyl,2-(11Z)-octadecenoyl-sn-glycerol 3-phosphate -> 1-octadec-11-enoyl-sn-glycerol 3-phosphate + Triacylglycerol (18:0/18:1(9Z)/18:1(11Z))  (cytosol)
   Genes: VCUG_01819-t26_1-p1
   MetaNetX MNXR102922

62. Phospholipid: diacylglycerol acyltransferase (18:1(11Z))
   1,2-Diacyl-sn-glycerol (1-octadecanoyl,2-(9Z)-octadecenoyl, 18:0/18:1(9Z)) + 1-(9Z)-octadecenoyl,2-(11Z)-octadecenoyl-sn-glycerol 3-phosphate -> 1-octadec-9-enoyl-sn-glycerol 3-phosphate + Triacylglycerol (18:0/18:1(9Z)/18:1(11Z))  (cytosol)
   Genes: VCUG_01819-t26_1-p1
   MetaNetX MNXR102923

63. Phospholipid: diacylglycerol acyltransferase (18:1(9Z))
   1,2-Diacyl-sn-glycerol (1-octadecanoyl,2-(9Z)-octadecenoyl, 18:0/18:1(9Z)) + 1-hexadecanoyl,2-(9Z)-octadecenoyl-sn-glycerol 3-phosphate -> 1-hexadecanoyl-sn-glycerol 3-phosphate + Triacylglycerol (18:0/18:1(9Z)/18:1(9Z))  (cytosol)
   Genes: VCUG_01819-t26_1-p1
   MetaNetX MNXR102924

64. Phospholipid: diacylglycerol acyltransferase (18:1(9Z))
   1,2-Diacyl-sn-glycerol (1-octadecanoyl,2-(9Z)-octadecenoyl, 18:0/18:1(9Z)) + 1,2-di-(9Z)-octadecenoyl-sn-glycerol 3-phosphate -> 1-octadec-9-enoyl-sn-glycerol 3-phosphate + Triacylglycerol (18:0/18:1(9Z)/18:1(9Z))  (cytosol)
   Genes: VCUG_01819-t26_1-p1
   MetaNetX MNXR102927

65. Phospholipid: diacylglycerol acyltransferase (16:0)
   1,2-Diacyl-sn-glycerol (1,2-di-(11Z)-octadecenoyl, 18:1(11Z)/18:1(11Z)) + 1-(9Z)-octadecenoyl,2-hexadecanoyl-sn-glycerol 3-phosphate -> 1-octadec-9-enoyl-sn-glycerol 3-phosphate + Triacylglycerol (18:1(11Z)/18:1(11Z)/16:0)  (cytosol)
   Genes: VCUG_01819-t26_1-p1
   MetaNetX MNXR102929

66. Phospholipid: diacylglycerol acyltransferase (18:1(11Z))
   1,2-Diacyl-sn-glycerol (1,2-di-(11Z)-octadecenoyl, 18:1(11Z)/18:1(11Z)) + 1-hexadecanoyl,2-(11Z)-octadecenoyl-sn-glycerol 3-phosphate -> 1-hexadecanoyl-sn-glycerol 3-phosphate + Triacylglycerol (18:1(11Z)/18:1(11Z)/18:1(11Z))  (cytosol)
   Genes: VCUG_01819-t26_1-p1
   MetaNetX MNXR102930

67. Phospholipid: diacylglycerol acyltransferase (18:1(11Z))
   1,2-Diacyl-sn-glycerol (1,2-di-(11Z)-octadecenoyl, 18:1(11Z)/18:1(11Z)) + 1-(9Z)-octadecenoyl,2-(11Z)-octadecenoyl-sn-glycerol 3-phosphate -> 1-octadec-9-enoyl-sn-glycerol 3-phosphate + Triacylglycerol (18:1(11Z)/18:1(11Z)/18:1(11Z))  (cytosol)
   Genes: VCUG_01819-t26_1-p1
   MetaNetX MNXR102932

68. Phospholipid: diacylglycerol acyltransferase (18:1(9Z))
   1,2-Diacyl-sn-glycerol (1,2-di-(11Z)-octadecenoyl, 18:1(11Z)/18:1(11Z)) + 1-hexadecanoyl,2-(9Z)-octadecenoyl-sn-glycerol 3-phosphate -> 1-hexadecanoyl-sn-glycerol 3-phosphate + Triacylglycerol (18:1(11Z)/18:1(11Z)/18:1(9Z))  (cytosol)
   Genes: VCUG_01819-t26_1-p1
   MetaNetX MNXR102933

69. Phospholipid: diacylglycerol acyltransferase (18:1(9Z))
   1,2-Diacyl-sn-glycerol (1,2-di-(11Z)-octadecenoyl, 18:1(11Z)/18:1(11Z)) + 1-octadecanoyl,2-(9Z)-octadecenoyl-sn-glycerol 3-phosphate -> 1-octadecanoyl-sn-glycerol 3-phosphate + Triacylglycerol (18:1(11Z)/18:1(11Z)/18:1(9Z))  (cytosol)
   Genes: VCUG_01819-t26_1-p1
   MetaNetX MNXR102934

70. Phospholipid: diacylglycerol acyltransferase (18:1(9Z))
   1,2-Diacyl-sn-glycerol (1-(11Z)-octadecenoyl,2-(9Z)-octadecenoyl, 18:1(11Z)/18:1(9Z)) + 1-octadecanoyl,2-(9Z)-octadecenoyl-sn-glycerol 3-phosphate -> 1-octadecanoyl-sn-glycerol 3-phosphate + Triacylglycerol (18:1(11Z)/18:1(9Z)/18:1(9Z))  (cytosol)
   Genes: VCUG_01819-t26_1-p1
   MetaNetX MNXR102943

71. Phospholipid: diacylglycerol acyltransferase (18:1(11Z))
   1,2-Diacyl-sn-glycerol (1-(9Z)-octadecenoyl,2-(11Z)-octadecenoyl, 18:1(9Z)/18:1(11Z)) + 1-(11Z)-octadecenoyl,2-(11Z)-octadecenoyl-sn-glycerol 3-phosphate -> 1-octadec-11-enoyl-sn-glycerol 3-phosphate + Triacylglycerol (18:1(9Z)/18:1(11Z)/18:1(11Z))  (cytosol)
   Genes: VCUG_01819-t26_1-p1
   MetaNetX MNXR102949

72. Phospholipid: diacylglycerol acyltransferase (16:0)
   1,2-Diacyl-sn-glycerol (1,2-di-(9Z)-octadecenoyl, 18:1(9Z)/18:1(9Z)) + 1-(9Z)-octadecenoyl,2-hexadecanoyl-sn-glycerol 3-phosphate -> 1-octadec-9-enoyl-sn-glycerol 3-phosphate + Triacylglycerol (18:1(9Z)/18:1(9Z)/16:0)  (cytosol)
   Genes: VCUG_01819-t26_1-p1
   MetaNetX MNXR102956